BY (cumbof/muODE): Entner-Doudoroff shunt
Organism: an organism or community that the file does not name
5 reactions and 3 genes.

- 6-Phospho-D-gluconate => H2O + 2-Keto-3-deoxy-6-phosphogluconate in the cytosol. 6-Phospho-D-gluconate hydro-lyase(2-dehydro-3-deoxy-6-phospho-D-gluconate-forming) (EC 4.2.1.12), encoded by CM170637_1_4988.
- 2-Keto-3-deoxy-6-phosphogluconate <=> Pyruvate + Glyceraldehyde3-phosphate in the cytosol. 2-dehydro-3-deoxy-D-gluconate-6-phosphate D-glyceraldehyde-3-phosphate-lyase (EC 4.1.2.55, 4.1.2.14), no gene assigned.
- 2-Dehydro-3-deoxy-D-galactonate 6-phosphate <=> Pyruvate + Glyceraldehyde3-phosphate in the cytosol. 2-dehydro-3-deoxy-D-galactonate-6-phosphate D-glyceraldehyde-3-phosphate-lyase (pyruvate-forming) (EC 4.1.2.55, 4.1.2.14), no gene assigned.
- (2R)-2-hydroxy-4-oxopentanedioate <=> Pyruvate + Glyoxalate in the cytosol. D-4-Hydroxy-2-oxoglutarate glyoxylate-lyase (EC 4.1.1.112), encoded by CM170637_1_2614 or CM170637_1_4751.
- 6-Phospho-D-gluconate => H2O + 2-Dehydro-3-deoxy-D-galactonate 6-phosphate in the cytosol. 6-Phospho-D-gluconate hydro-lyase(2-dehydro-3-deoxy-6-phospho-D-gluconate-forming) (EC 4.2.1.12), encoded by CM170637_1_4988.

Genes: CM170637_1_4988, CM170637_1_2614, CM170637_1_4751